A KEGG organism pathway
Organism: Lactiplantibacillus plantarum subsp. plantarum P-8 (Prokaryotes > Bacteria > Bacilli > Lactiplantibacillus)
Projected from a reference pathway through KEGG orthologs, so not all of it need apply to this organism.

[Reactions]
- Chloroacetic acid => Glycolate. Chloroacetic acid + H2O <=> Glycolate + Hydrochloric acid (R05287, EC 3.8.1.2). Catalysed by 2-haloacid dehalogenase: LBP_cg2321.
- trans-3-Chloro-2-propene-1-ol => trans-3-Chloroallyl aldehyde. trans-3-Chloro-2-propene-1-ol + NAD+ <=> trans-3-Chloroallyl aldehyde + NADH + H+ (R05233, EC 1.1.1.1). Catalysed by acetaldehyde dehydrogenase / alcohol dehydrogenase: LBP_cg0288, LBP_cg2927.
- cis-3-Chloro-2-propene-1-ol => cis-3-Chloroallyl aldehyde. cis-3-Chloro-2-propene-1-ol + NAD+ <=> cis-3-Chloroallyl aldehyde + NADH + H+ (R05234, EC 1.1.1.1). Catalysed by acetaldehyde dehydrogenase / alcohol dehydrogenase: LBP_cg0288, LBP_cg2927.

The pathway described above: Chloroalkane and chloroalkene degradation - Lactiplantibacillus plantarum subsp. plantarum P-8
KEGG pathway lpr00625
Class: Metabolism > Xenobiotics biodegradation and metabolism
